D-galactarate degradation I in an organism or community that the file does not name
Subsystem of output (mishakula-group/BioEMMA_article), a genome-scale metabolic model of an organism or community that the file does not name. It holds 6 reactions and 8 genes.

- D-Mucic acid -> H2O + 5-Dehydro-4-deoxy-D-glucarate in the cytosol. galactarate hydro-lyase (5-dehydro-4-deoxy-D-glucarate-forming) (EC 4.2.1.42), encoded by BJKHBEAE_01899 or BJKHBEAE_01931. KEGG R05608; MetaNetX MNXR99955.
- 5-Dehydro-4-deoxy-D-glucarate <-> Pyruvate + Tartronate semialdehyde in the cytosol. 5-Dehydro-4-deoxy-D-glucarate tartronate-semialdehyde-lyase (EC 4.1.2.20), encoded by BJKHBEAE_01061 or BJKHBEAE_01929. KEGG R02754; MetaNetX MNXR100219.
- Pyruvate + Tartronate semialdehyde <-> 2-Dehydro-3-deoxy-D-glucarate in the cytosol. rxn02346 (EC 4.1.2.20), encoded by BJKHBEAE_01061 or BJKHBEAE_01929. KEGG R03277; MetaNetX MNXR108070.
- H+ + Tartronate semialdehyde + NADH -> NAD + Glycerate in the cytosol. (R)-Glycerate:NAD+ oxidoreductase (EC 1.1.1.60), encoded by BJKHBEAE_01928 or BJKHBEAE_03838. KEGG R01745; MetaNetX MNXR100682.
- ATP + Glycerate -> H+ + ADP + 2-Phospho-D-glycerate in the cytosol. ATP:(R)-glycerate 2-phosphotransferase (EC 2.7.1.165), encoded by BJKHBEAE_01927 or BJKHBEAE_03834. KEGG R08572; MetaNetX MNXR100329.
- H+ + Tartronate semialdehyde + NADPH -> NADP + Glycerate in the cytosol. (R)-Glycerate:NADP+ oxidoreductase (EC 1.1.1.60), encoded by BJKHBEAE_01928 or BJKHBEAE_03838. KEGG R01747; MetaNetX MNXR107151.

Genes: BJKHBEAE_01928, BJKHBEAE_03838, BJKHBEAE_01061, BJKHBEAE_01929, BJKHBEAE_01899, BJKHBEAE_01931, BJKHBEAE_01927, BJKHBEAE_03834